Organism: Bos taurus
Category: Metabolic
Propagated by homology from PW040955

## Description
A triglyceride (TG, triacylglycerol, TAG, or triacylglyceride) is an ester derived from glycerol and three fatty acids. Triglycerides are the main constituents of body fat in humans and other animals, as well as vegetable fat. They are also present in the blood to enable the bidirectional transference of adipose fat and blood glucose from the liver, and are a major component of human skin oils. (Wikipedia) De novo biosynthesis of triglycerides is also known as the phosphatidic acid pathway, and it is mainly associated with the liver and adipose tissue. All membrane-localized enzymes are coloured dark green in the image. First, dihydroxyacetone phosphate (or glycerone phosphate) from glycolysis is used by the cytosolic enzyme glycerol-3-phosphate dehydrogenase [NAD(+)] to synthesize sn-glycerol 3-phosphate. Second, the mitochondrial outer membrane enzyme glycerol-3-phosphate acyltransferase esterifies an acyl-group to the sn-1 position of sn-glycerol 3-phosphate to form 1-acyl-sn-glycerol 3-phosphate (lysophosphatidic acid or LPA). The next three steps are localized to the endoplasmic reticulum membrane. The enzyme 1-acyl-sn-glycerol-3-phosphate acyltransferase converts LPA into phosphatidic acid (1,2-diacyl-sn-glycerol 3-phosphate) by esterifying an acyl-group to the sn-2 position of the glycerol backbone. Next, magnesium-dependent phosphatidate phosphatase catalyzes the conversion of phosphatidic acid into diacylglycerol. Last, the enzyme diacylglycerol O-acyltransferase synthesizes triacylglycerol from diacylglycerol and a fatty acyl-CoA.

## Reactions among these elements
1. Dihydroxyacetone phosphate + NADH => Glycerol 3-phosphate + NAD; catalyst: Glycerol-3-phosphate dehydrogenase [NAD(+)], cytoplasmic (GPD1)
2. Isoeicosanoyl-CoA + Glycerol 3-phosphate => Coenzyme A + LysoPA(i-20:0/0:0); catalyst: Glycerol-3-phosphate acyltransferase (GNPAT)
3. LysoPA(i-20:0/0:0) + Stearoyl-CoA => Coenzyme A + PA(i-20:0/18:0); catalyst: 1-Acyl-sn-glycerol-3-phosphate acyltransferase (AGPAT1)
4. PA(i-20:0/18:0) + Water => DG(i-20:0/18:0/0:0) + Phosphate; catalyst: Phosphatidate phosphatase
5. DG(i-20:0/18:0/0:0) + Docosanoyl-CoA => TG(i-20:0/18:0/22:0) + Coenzyme A; catalyst: Diacylglycerol O-acyltransferase

## Proteins
Glycerol-3-phosphate dehydrogenase [NAD(+)], cytoplasmic (GPD1, Q5EA88)

## Metabolites
Coenzyme A; DG(i-20:0/18:0/0:0); Dihydroxyacetone phosphate; Docosanoyl-CoA; Glycerol 3-phosphate; Hydrogen Ion; Isoeicosanoyl-CoA; LysoPA(i-20:0/0:0); NAD; NADH; PA(i-20:0/18:0); Phosphate; Stearoyl-CoA; TG(i-20:0/18:0/22:0); Water

Pathway: De Novo Triacylglycerol Biosynthesis TG(i-20:0/18:0/22:0) (PW165538)